Path2Models BMID000000140452: Glucosinolate biosynthesis
Organism: Salmonella agona (strain SL483)
3 reactions and 4 genes.
The model assigns no subsystems; reactions are grouped by the KEGG pathway of their KEGG reaction, so a group may be only a fragment of its pathway. Arrows are two-way because the pipeline did not curate directions.

1. L-Valine:2-oxoglutarate aminotransferase, EC 2.6.1.42, 2.6.1.6
   3-methyl-2-oxobutanoate + L-glutamate <=> L-valine zwitterion + 2-oxoglutarate  (intracellular)
   Genes: SeAg_B4128 or SeAg_B2471 or SeAg_B3879 or MetaCyc_GH9O_4838_MONOMER

2. L-Isoleucine:2-oxoglutarate aminotransferase, EC 2.6.1.42, 2.6.1.67
   2-oxoglutarate + L-isoleucine zwitterion <=> (S)-3-methyl-2-oxovalerate + L-glutamate  (intracellular)
   Genes: SeAg_B4128 or MetaCyc_GH9O_4838_MONOMER

3. L-Leucine:2-oxoglutarate aminotransferase, EC 2.6.1.42, 2.6.1.6, 2.6.1.67
   4-methyl-2-oxopentanoate + L-glutamate <=> L-leucine zwitterion + 2-oxoglutarate  (intracellular)
   Genes: SeAg_B4128 or MetaCyc_GH9O_4838_MONOMER